One subsystem of Path2Models BMID000000142347, a genome-scale metabolic model of Aequorivita sublithincola (strain DSM 14238 / LMG 21431 / ACAM 643 / 9-3): 14 reactions and 11 genes.
The model assigns no subsystems; reactions are grouped by the KEGG pathway of their KEGG reaction, so a group may be only a fragment of its pathway. Arrows are two-way because the pipeline did not curate directions.

1. L-Valine:2-oxoglutarate aminotransferase, EC 2.6.1.42, 2.6.1.6
   3-methyl-2-oxobutanoate + L-glutamate ⇌ L-valine zwitterion + 2-oxoglutarate  (intracellular)
   Genes: Aeqsu_0369 or Aeqsu_1361 or Aeqsu_2408 or Aeqsu_0321

2. L-aspartate 1-carboxy-lyase (beta-alanine-forming), EC 4.1.1.11, 4.1.1.15
   H(+) + L-aspartate(1-) ⇌ CO(2) + beta-alanine zwitterion  (intracellular)
   Genes: Aeqsu_1368

3. (R)-Pantoate:beta-alanine ligase (AMP-forming), EC 6.3.2.1
   H(+) + diphosphate(3-) + AMP + (R)-pantothenate ⇌ beta-alanine zwitterion + ATP + (R)-pantoate  (intracellular)
   Genes: Aeqsu_1367

4. Pantothenate amidohydrolase, EC 3.5.1.22
   H2O + (R)-pantothenate ⇌ beta-alanine zwitterion + (R)-pantoate  (intracellular)
   Genes: Aeqsu_1367

5. N-[(R)-4'-Phosphopantothenoyl]-L-cysteine carboxy-lyase, EC 4.1.1.36
   H(+) + N-[(R)-4-phosphonatopantothenoyl]-L-cysteinate ⇌ CO(2) + D-pantetheine 4'-phosphate  (intracellular)
   Genes: Aeqsu_3230

6. ATP:pantothenate 4'-phosphotransferase, EC 2.7.1.33, 2.7.1.34
   H(+) + D-pantetheine 4'-phosphate + ADP ⇌ pantetheine + ATP  (intracellular)
   Genes: Aeqsu_0656

7. ATP:pantetheine-4'-phosphate adenylyltransferase, EC 2.7.7.3
   H(+) + ATP + D-pantetheine 4'-phosphate ⇌ diphosphate(3-) + 3'-dephospho-CoA(2-)  (intracellular)
   Genes: Aeqsu_0569

8. ATP:dephospho-CoA 3'-phosphotransferase, EC 2.7.1.24
   H(+) + CoA + ADP ⇌ ATP + 3'-dephospho-CoA(2-)  (intracellular)
   Genes: Aeqsu_3220

9. Dephospho-CoA nucleotidohydrolase, EC 3.6.1.9
   H2O + 3'-dephospho-CoA(2-) ⇌ 2 H(+) + AMP + D-pantetheine 4'-phosphate  (intracellular)
   Genes: Aeqsu_0569

10. (R)-4'-Phosphopantothenate:L-cysteine ligase, EC 6.3.2.5
   H(+) + diphosphate(3-) + AMP + N-[(R)-4-phosphonatopantothenoyl]-L-cysteinate ⇌ ATP + (R)-4'-phosphopantothenate + L-cysteine zwitterion  (intracellular)
   Genes: Aeqsu_3230

11. (R)-4'-Phosphopantothenate:L-cysteine ligase, EC 6.3.2.5
   (R)-4'-phosphopantothenate + L-cysteine zwitterion + CTP(3-) ⇌ H(+) + diphosphate(3-) + CMP + N-[(R)-4-phosphonatopantothenoyl]-L-cysteinate  (intracellular)
   Genes: Aeqsu_3230

12. ATP:pantothenate 4'-phosphotransferase, EC 2.7.1.33
   H(+) + N-[(R)-4-phosphonatopantothenoyl]-L-cysteinate + ADP ⇌ ATP + N-[(R)-pantothenoyl]-L-cysteinate  (intracellular)
   Genes: Aeqsu_0656

13. ATP:pantothenate 4'-phosphotransferase, EC 2.7.1.33
   H(+) + (R)-4'-phosphopantothenate + ADP ⇌ ATP + (R)-pantothenate  (intracellular)
   Genes: Aeqsu_0656

14. 5,10-Methylenetetrahydrofolate:3-methyl-2-oxobutanoate hydroxymethyltransferase, EC 2.1.2.11
   (6R)-5,10-methylenetetrahydrofolate + H2O + 3-methyl-2-oxobutanoate ⇌ (6S)-5,6,7,8-tetrahydrofolate + 2-dehydropantoate  (intracellular)
   Genes: Aeqsu_2571

Subsystem: Pantothenate and CoA biosynthesis